2702.329 (emmamglass/bacterialvaginosis_interactions): Carbon fixation in photosynthetic organisms
Organism: Gardnerella vaginalis
3 reactions and 4 genes.
The model file names no subsystems; reactions are grouped by the subsystem or pathway that their identifiers have in BiGG, VMH, KEGG or MetaCyc, so a group may be only a fragment of its pathway.
The model names genes by KEGG entries, such as gvh:HMPREF9231_0780. These are probably homologs, not this organism's own genes.

- D-fructose-6-phosphate + Glyceraldehyde3-phosphate <-> D-Erythrose4-phosphate + D-Xylulose5-phosphate in the cytosol. Transketolase, Putative (EC 2.2.1.1), encoded by gvh:HMPREF9231_0780 or apv:Apar_0129.
- Glycerone-phosphate + D-Erythrose4-phosphate <-> Sedoheptulose 1,7-bisphosphate in the cytosol. Sedoheptulose 1,7-Bisphosphate D-Glyceraldehyde-3-Phosphate-Lyase (EC 4.1.2.-, 4.1.2.13), encoded by gvh:HMPREF9231_1338.
- 6-O-phosphonato-beta-D-fructofuranose + Phosphate -> H2O + Acetylphosphate + D-Erythrose4-phosphate in the cytosol. D-fructose-6-phosphate D-erythrose-4-phosphate-lyase (adding phosphate, acetyl-phosphate-forming) (EC 4.1.2.22), encoded by gvg:HMPREF0421_20576.

Genes: gvh:HMPREF9231_0780, apv:Apar_0129, gvh:HMPREF9231_1338, gvg:HMPREF0421_20576